2-Oxocarboxylic acid metabolism - Azospirillum sp. TSH100
KEGG pathway azs01210
Organism: Azospirillum sp. TSH100 (Prokaryotes > Bacteria > Alphaproteobacteria > Azospirillum)
The steps and any description are KEGG's general ones. This genome's genes are matched to them by orthology.
Class: Pathway map

Valine/isoleucine biosynthesis, pyruvate => valine / 2-oxobutanoate => isoleucine (module M00019, complete in this genome)
1) Pyruvate => (S)-2-Acetolactate. (S)-2-Acetolactate + CO2 <=> 2 Pyruvate (R00226, EC 2.2.1.6). Catalysed by acetolactate synthase I/II/III large subunit: E6C72_00830, E6C72_15730, E6C72_18865; acetolactate synthase I/III small subunit: ilvN (E6C72_00825).
2) (S)-2-Acetolactate <=> 3-Hydroxy-3-methyl-2-oxobutanoic acid (R05071, EC 1.1.1.86). Catalysed by ketol-acid reductoisomerase: ilvC (E6C72_00820).
3) 3-Hydroxy-3-methyl-2-oxobutanoic acid => (R)-2,3-Dihydroxy-3-methylbutanoate. (R)-2,3-Dihydroxy-3-methylbutanoate + NADP+ <=> 3-Hydroxy-3-methyl-2-oxobutanoic acid + NADPH + H+ (R04440, EC 1.1.1.86). Catalysed by ketol-acid reductoisomerase: ilvC.
* Alternative to steps 2-3: (S)-2-Acetolactate => (R)-2,3-Dihydroxy-3-methylbutanoate. (R)-2,3-Dihydroxy-3-methylbutanoate + NADP+ <=> (S)-2-Acetolactate + NADPH + H+ (R04439, EC 1.1.1.86). Catalysed by ketol-acid reductoisomerase: ilvC.
4) (R)-2,3-Dihydroxy-3-methylbutanoate => 3-Methyl-2-oxobutanoic acid. (R)-2,3-Dihydroxy-3-methylbutanoate <=> 3-Methyl-2-oxobutanoic acid + H2O (R04441, EC 4.2.1.9). Catalysed by dihydroxy-acid dehydratase: ilvD (E6C72_25890).
5) 3-Methyl-2-oxobutanoic acid <=> L-Valine. L-Valine + 2-Oxoglutarate <=> 3-Methyl-2-oxobutanoic acid + L-Glutamate (R01214, EC 2.6.1.42). Catalysed by branched-chain amino acid aminotransferase: E6C72_03690, E6C72_19095, E6C72_24060.
6) New starting compound: 2-Oxobutanoate => (S)-2-Aceto-2-hydroxybutanoate. Pyruvate + 2-Oxobutanoate <=> (S)-2-Aceto-2-hydroxybutanoate + CO2 (R08648, EC 2.2.1.6). Catalysed by acetolactate synthase I/II/III large subunit: E6C72_00830, E6C72_15730, E6C72_18865; acetolactate synthase I/III small subunit: ilvN.
7) (S)-2-Aceto-2-hydroxybutanoate <=> (R)-3-Hydroxy-3-methyl-2-oxopentanoate (R05069, EC 1.1.1.86). Catalysed by ketol-acid reductoisomerase: ilvC.
8) (R)-3-Hydroxy-3-methyl-2-oxopentanoate => (R)-2,3-Dihydroxy-3-methylpentanoate. (R)-2,3-Dihydroxy-3-methylpentanoate + NADP+ <=> (R)-3-Hydroxy-3-methyl-2-oxopentanoate + NADPH + H+ (R05068, EC 1.1.1.86). Catalysed by ketol-acid reductoisomerase: ilvC.
9) (R)-2,3-Dihydroxy-3-methylpentanoate => (S)-3-Methyl-2-oxopentanoic acid. (R)-2,3-Dihydroxy-3-methylpentanoate <=> (S)-3-Methyl-2-oxopentanoic acid + H2O (R05070, EC 4.2.1.9). Catalysed by dihydroxy-acid dehydratase: ilvD.
10) (S)-3-Methyl-2-oxopentanoic acid <=> L-Isoleucine. L-Isoleucine + 2-Oxoglutarate <=> (S)-3-Methyl-2-oxopentanoic acid + L-Glutamate (R02199, EC 2.6.1.42). Catalysed by branched-chain amino acid aminotransferase: E6C72_03690, E6C72_19095, E6C72_24060.

Citrate cycle, first carbon oxidation, oxaloacetate => 2-oxoglutarate (module M00010, complete in this genome)
1) Oxaloacetate + Acetyl-CoA => Citrate. Citrate + CoA <=> Acetyl-CoA + H2O + Oxaloacetate (R00351, EC 2.3.3.1). Catalysed by citrate synthase: gltA (E6C72_11230), gltA (E6C72_29760).
2) Citrate => Isocitrate. Citrate <=> cis-Aconitate + H2O (R01325, EC 4.2.1.3). Catalysed by aconitate hydratase: acnA (E6C72_02185); aconitate hydratase 2 / 2-methylisocitrate dehydratase: acnB (E6C72_19895). Then: Isocitrate <=> cis-Aconitate + H2O (R01900, EC 4.2.1.3). Catalysed by aconitate hydratase: acnA; aconitate hydratase 2 / 2-methylisocitrate dehydratase: acnB. Alternatively: Citrate <=> Isocitrate (R01324, EC 4.2.1.3). Catalysed by aconitate hydratase: acnA; aconitate hydratase 2 / 2-methylisocitrate dehydratase: acnB.
3) Isocitrate => 2-Oxoglutarate. Isocitrate + NADP+ <=> Oxalosuccinate + NADPH + H+ (R01899, EC 1.1.1.42). Catalysed by isocitrate dehydrogenase: E6C72_11610, E6C72_11645. Then: Oxalosuccinate <=> 2-Oxoglutarate + CO2 (R00268, EC 1.1.1.42). Catalysed by isocitrate dehydrogenase: E6C72_11610, E6C72_11645. Alternatively: Isocitrate + NADP+ <=> 2-Oxoglutarate + CO2 + NADPH + H+ (R00267, EC 1.1.1.42). Catalysed by isocitrate dehydrogenase: E6C72_11610, E6C72_11645.

Ornithine biosynthesis, glutamate => ornithine (module M00028, complete in this genome)
1) L-Glutamate => N-Acetyl-L-glutamate. Acetyl-CoA + L-Glutamate <=> CoA + N-Acetyl-L-glutamate (R00259, EC 2.3.1.1). Catalysed by glutamate N-acetyltransferase / amino-acid N-acetyltransferase: argJ (E6C72_05870).
2) N-Acetyl-L-glutamate => N-Acetyl-L-glutamate 5-phosphate. ATP + N-Acetyl-L-glutamate <=> ADP + N-Acetyl-L-glutamate 5-phosphate (R02649, EC 2.7.2.8). Catalysed by acetylglutamate kinase: argB (E6C72_06580).
3) N-Acetyl-L-glutamate 5-phosphate => N-Acetyl-L-glutamate 5-semialdehyde. N-Acetyl-L-glutamate 5-semialdehyde + Orthophosphate + NADP+ <=> N-Acetyl-L-glutamate 5-phosphate + NADPH + H+ (R03443, EC 1.2.1.38). Catalysed by N-acetyl-gamma-glutamyl-phosphate reductase: E6C72_15240.
4) N-Acetyl-L-glutamate 5-semialdehyde => N-Acetylornithine. N-Acetylornithine + 2-Oxoglutarate <=> N-Acetyl-L-glutamate 5-semialdehyde + L-Glutamate (R02283, EC 2.6.1.11). Catalysed by acetylornithine/N-succinyldiaminopimelate aminotransferase: E6C72_02855.
5) N-Acetylornithine => L-Ornithine. N-Acetylornithine + H2O <=> Acetate + L-Ornithine (R00669, EC 3.5.1.16). Catalysed by acetylornithine deacetylase: E6C72_16205, argE (E6C72_22845), E6C72_24745. Alternatively: N-Acetylornithine + L-Glutamate <=> L-Ornithine + N-Acetyl-L-glutamate (R02282, EC 2.3.1.35). Catalysed by glutamate N-acetyltransferase / amino-acid N-acetyltransferase: argJ.

Leucine biosynthesis, 2-oxoisovalerate => 2-oxoisocaproate (module M00432, complete in this genome)
1) 3-Methyl-2-oxobutanoic acid + Acetyl-CoA => alpha-Isopropylmalate. alpha-Isopropylmalate + CoA <=> Acetyl-CoA + 3-Methyl-2-oxobutanoic acid + H2O (R01213, EC 2.3.3.13). Catalysed by 2-isopropylmalate synthase: leuA (E6C72_01045), E6C72_02060.
2) alpha-Isopropylmalate => (2R,3S)-3-Isopropylmalate. alpha-Isopropylmalate <=> 2-Isopropylmaleate + H2O (R03968, EC 4.2.1.33). Catalysed by 3-isopropylmalate/(R)-2-methylmalate dehydratase large subunit: leuC (E6C72_01945), leuC (E6C72_21320); 3-isopropylmalate/(R)-2-methylmalate dehydratase small subunit: leuD (E6C72_07935), leuD (E6C72_21315). Then: (2R,3S)-3-Isopropylmalate <=> 2-Isopropylmaleate + H2O (R04001, EC 4.2.1.33). Catalysed by 3-isopropylmalate/(R)-2-methylmalate dehydratase large subunit: leuC; 3-isopropylmalate/(R)-2-methylmalate dehydratase small subunit: leuD.
3) (2R,3S)-3-Isopropylmalate => 4-Methyl-2-oxopentanoate. (2R,3S)-3-Isopropylmalate + NAD+ <=> (2S)-2-Isopropyl-3-oxosuccinate + NADH + H+ (R04426, EC 1.1.1.85). Catalysed by 3-isopropylmalate dehydrogenase: leuB (E6C72_07940). Then: 4-Methyl-2-oxopentanoate + CO2 <=> (2S)-2-Isopropyl-3-oxosuccinate (R01652). Non-enzymatic.

Pyruvate oxidation, pyruvate => acetyl-CoA (module M00307, complete in this genome)
1) Pyruvate + Thiamin diphosphate => 2-(alpha-Hydroxyethyl)thiamine diphosphate. Pyruvate + Thiamin diphosphate <=> 2-(alpha-Hydroxyethyl)thiamine diphosphate + CO2 (R00014, EC 1.2.4.1, 2.2.1.6). Catalysed by pyruvate dehydrogenase E1 component subunit alpha: pdhA (E6C72_10780); pyruvate dehydrogenase E1 component subunit beta: E6C72_10775; pyruvate dehydrogenase E1 component: E6C72_17445; acetolactate synthase I/II/III large subunit: E6C72_00830, E6C72_15730, E6C72_18865; acetolactate synthase I/III small subunit: ilvN.
2) 2-(alpha-Hydroxyethyl)thiamine diphosphate + Enzyme N6-(lipoyl)lysine <=> [Dihydrolipoyllysine-residue acetyltransferase] S-acetyldihydrolipoyllysine + Thiamin diphosphate (R03270, EC 1.2.4.1). Catalysed by pyruvate dehydrogenase E1 component subunit alpha: pdhA; pyruvate dehydrogenase E1 component subunit beta: E6C72_10775; pyruvate dehydrogenase E1 component: E6C72_17445.
3) [Dihydrolipoyllysine-residue acetyltransferase] S-acetyldihydrolipoyllysine => Acetyl-CoA + Enzyme N6-(dihydrolipoyl)lysine. Acetyl-CoA + Enzyme N6-(dihydrolipoyl)lysine <=> CoA + [Dihydrolipoyllysine-residue acetyltransferase] S-acetyldihydrolipoyllysine (R02569, EC 2.3.1.12). Catalysed by pyruvate dehydrogenase E2 component (dihydrolipoyllysine-residue acetyltransferase): E6C72_08010, E6C72_10770.
* Alternative to steps 1-3: Pyruvate => Acetyl-CoA. Pyruvate + CoA + NAD+ <=> Acetyl-CoA + CO2 + NADH + H+ (R00209, EC 1.2.1.104). Catalysed by pyruvate dehydrogenase E1 component subunit alpha: pdhA; pyruvate dehydrogenase E1 component subunit beta: E6C72_10775; pyruvate dehydrogenase E1 component: E6C72_17445; dihydrolipoyl dehydrogenase: E6C72_02520, lpdA (E6C72_10760); pyruvate dehydrogenase E2 component (dihydrolipoyllysine-residue acetyltransferase): E6C72_08010, E6C72_10770. Alternatively: 2 Reduced ferredoxin + Acetyl-CoA + CO2 + 2 H+ <=> 2 Oxidized ferredoxin + Pyruvate + CoA (R01196, EC 1.2.7.1). Catalysed by pyruvate-ferredoxin/flavodoxin oxidoreductase: nifJ (E6C72_19840). Alternatively: Pyruvate + CoA + Oxidized flavodoxin <=> Acetyl-CoA + CO2 + Reduced flavodoxin (R10866, EC 1.2.8.1). Catalysed by pyruvate-ferredoxin/flavodoxin oxidoreductase: nifJ.
4) Enzyme N6-(dihydrolipoyl)lysine => Enzyme N6-(lipoyl)lysine. Enzyme N6-(dihydrolipoyl)lysine + NAD+ <=> Enzyme N6-(lipoyl)lysine + NADH + H+ (R07618, EC 1.8.1.4). Catalysed by dihydrolipoyl dehydrogenase: E6C72_02520, lpdA.

Ectoine biosynthesis, aspartate => ectoine (module M00033, partly present)
1) L-Aspartate => 4-Phospho-L-aspartate. ATP + L-Aspartate <=> ADP + 4-Phospho-L-aspartate (R00480, EC 2.7.2.4). Catalysed by aspartate kinase: E6C72_05015.
2) 4-Phospho-L-aspartate => L-Aspartate 4-semialdehyde. L-Aspartate 4-semialdehyde + Orthophosphate + NADP+ <=> 4-Phospho-L-aspartate + NADPH + H+ (R02291, EC 1.2.1.11). Catalysed by aspartate-semialdehyde dehydrogenase: E6C72_01960, E6C72_10305.
3) L-Aspartate 4-semialdehyde => L-2,4-Diaminobutanoate. L-Glutamate + L-Aspartate 4-semialdehyde <=> 2-Oxoglutarate + L-2,4-Diaminobutanoate (R06977, EC 2.6.1.76). Catalysed by diaminobutyrate-2-oxoglutarate transaminase: E6C72_28515.
4) L-2,4-Diaminobutanoate => N(gamma)-Acetyldiaminobutyrate. Reaction R06978. No gene is listed for this step.
5) N(gamma)-Acetyldiaminobutyrate => Ectoine. Reaction R06979. No gene is listed for this step.

Isoleucine biosynthesis, pyruvate => 2-oxobutanoate (module M00535, partly present)
1) Pyruvate => (R)-2-Methylmalate. Reaction R07399. No gene is listed for this step.
2) (R)-2-Methylmalate => 2-Methylmaleate. (R)-2-Methylmalate <=> 2-Methylmaleate + H2O (R03896, EC 4.2.1.35). Catalysed by 3-isopropylmalate/(R)-2-methylmalate dehydratase large subunit: leuC; 3-isopropylmalate/(R)-2-methylmalate dehydratase small subunit: leuD.
3) 2-Methylmaleate => D-erythro-3-Methylmalate. 2-Methylmaleate + H2O <=> D-erythro-3-Methylmalate (R03898, EC 4.2.1.35). Catalysed by 3-isopropylmalate/(R)-2-methylmalate dehydratase large subunit: leuC; 3-isopropylmalate/(R)-2-methylmalate dehydratase small subunit: leuD.
4) D-erythro-3-Methylmalate => 2-Oxobutanoate. 2-Oxobutanoate + CO2 + NADH + H+ <=> D-erythro-3-Methylmalate + NAD+ (R00994, EC 1.1.1.85). Catalysed by 3-isopropylmalate dehydrogenase: leuB.

Further reactions
* Links 2-Oxoglutarate + L-Phenylalanine and L-Glutamate + Phenylpyruvate. L-Phenylalanine + 2-Oxoglutarate <=> Phenylpyruvate + L-Glutamate (R00694, EC 2.6.1.1). Catalysed by aspartate aminotransferase: E6C72_03625.
* Links 2-Oxoglutarate + L-Tyrosine and L-Glutamate + 3-(4-Hydroxyphenyl)pyruvate. L-Tyrosine + 2-Oxoglutarate <=> 3-(4-Hydroxyphenyl)pyruvate + L-Glutamate (R00734, EC 2.6.1.1). Catalysed by aspartate aminotransferase: E6C72_03625.
* 2-Oxoglutarate => Succinyl-CoA. 2-Oxoglutarate + CoA + NAD+ <=> Succinyl-CoA + CO2 + NADH + H+ (R08549, EC 1.2.1.105). Catalysed by 2-oxoglutarate dehydrogenase E1 component: E6C72_05795; dihydrolipoyl dehydrogenase: E6C72_02520, lpdA; 2-oxoglutarate dehydrogenase E2 component (dihydrolipoamide succinyltransferase): odhB (E6C72_05790).
* 2-Oxoadipate => Glutaryl-CoA. 2-Oxoadipate + CoA + NAD+ <=> Glutaryl-CoA + CO2 + NADH + H+ (R01933, EC 1.2.1.-). Catalysed by dihydrolipoyl dehydrogenase: E6C72_02520, lpdA; 2-oxoglutarate dehydrogenase E2 component (dihydrolipoamide succinyltransferase): odhB.
* 3-Methyl-2-oxobutanoic acid => 2-Methylpropanoyl-CoA. 3-Methyl-2-oxobutanoic acid + CoA + NAD+ <=> 2-Methylpropanoyl-CoA + CO2 + NADH + H+ (R01210, EC 1.2.1.25). Catalysed by dihydrolipoyl dehydrogenase: E6C72_02520, lpdA.
* 2-Oxobutanoate <=> (S)-2-Aminobutanoate. (S)-2-Aminobutanoate + 2-Oxoglutarate <=> 2-Oxobutanoate + L-Glutamate (R10991, EC 2.6.1.42). Catalysed by branched-chain amino acid aminotransferase: E6C72_03690, E6C72_19095, E6C72_24060.
* (S)-3-Methyl-2-oxopentanoic acid => (S)-2-Methylbutanoyl-CoA. (S)-3-Methyl-2-oxopentanoic acid + CoA + NAD+ <=> (S)-2-Methylbutanoyl-CoA + CO2 + NADH + H+ (R03171, EC 1.2.1.25). Catalysed by dihydrolipoyl dehydrogenase: E6C72_02520, lpdA.
* Oxaloacetate <=> L-Aspartate. L-Aspartate + 2-Oxoglutarate <=> Oxaloacetate + L-Glutamate (R00355, EC 2.6.1.1). Catalysed by aspartate aminotransferase: E6C72_03625.
* alpha-Isopropylmalate => (2R,3S)-3-Isopropylmalate. (2R,3S)-3-Isopropylmalate <=> alpha-Isopropylmalate (R10170, EC 4.2.1.33). Catalysed by 3-isopropylmalate/(R)-2-methylmalate dehydratase large subunit: leuC; 3-isopropylmalate/(R)-2-methylmalate dehydratase small subunit: leuD.
* (2R,3S)-3-Isopropylmalate => 4-Methyl-2-oxopentanoate. (2R,3S)-3-Isopropylmalate + NAD+ <=> 4-Methyl-2-oxopentanoate + CO2 + NADH + H+ (R10052, EC 1.1.1.85). Catalysed by 3-isopropylmalate dehydrogenase: leuB.
* 4-Methyl-2-oxopentanoate <=> L-Leucine. L-Leucine + 2-Oxoglutarate <=> 4-Methyl-2-oxopentanoate + L-Glutamate (R01090, EC 2.6.1.42). Catalysed by branched-chain amino acid aminotransferase: E6C72_03690, E6C72_19095, E6C72_24060.
* 4-Methyl-2-oxopentanoate => 3-Methylbutanoyl-CoA. 4-Methyl-2-oxopentanoate + CoA + NAD+ <=> 3-Methylbutanoyl-CoA + CO2 + NADH + H+ (R01651, EC 1.2.1.25). Catalysed by dihydrolipoyl dehydrogenase: E6C72_02520, lpdA.
* 2-(2'-Methylthio)ethylmalic acid <=> 3-(2'-Methylthio)ethylmalic acid (R08620, EC 4.2.1.170). Catalysed by 3-isopropylmalate/(R)-2-methylmalate dehydratase large subunit: leuC.
* Links 2-Oxo-5-methylthiopentanoic acid and Homomethionine. 2-Oxo-5-methylthiopentanoic acid + L-Amino acid <=> Homomethionine + 2-Oxo acid (R08622, EC 2.6.1.-). Catalysed by branched-chain amino acid aminotransferase: E6C72_03690, E6C72_19095, E6C72_24060.
* 2-(3'-Methylthio)propylmalic acid <=> 3-(3'-Methylthio)propylmalic acid (R08624, EC 4.2.1.170). Catalysed by 3-isopropylmalate/(R)-2-methylmalate dehydratase large subunit: leuC.
* Links 2-Oxo-6-methylthiohexanoic acid and Dihomomethionine. 2-Oxo-6-methylthiohexanoic acid + L-Amino acid <=> Dihomomethionine + 2-Oxo acid (R08626, EC 2.6.1.-). Catalysed by branched-chain amino acid aminotransferase: E6C72_03690, E6C72_19095, E6C72_24060.
* 2-(4'-Methylthio)butylmalic acid <=> 3-(4'-Methylthio)butylmalic acid (R08628, EC 4.2.1.170). Catalysed by 3-isopropylmalate/(R)-2-methylmalate dehydratase large subunit: leuC.
* 2-(5'-Methylthio)pentylmalic acid <=> 3-(5'-Methylthio)pentylmalic acid (R08634, EC 4.2.1.170). Catalysed by 3-isopropylmalate/(R)-2-methylmalate dehydratase large subunit: leuC.
* 2-(6'-Methylthio)hexylmalic acid <=> 3-(6'-Methylthio)hexylmalic acid (R08641, EC 4.2.1.170). Catalysed by 3-isopropylmalate/(R)-2-methylmalate dehydratase large subunit: leuC.
* 2-(7'-Methylthio)heptylmalic acid <=> 3-(7'-Methylthio)heptylmalic acid (R08645, EC 4.2.1.170). Catalysed by 3-isopropylmalate/(R)-2-methylmalate dehydratase large subunit: leuC.

Modules complete in this genome
* Valine/isoleucine biosynthesis, pyruvate => valine / 2-oxobutanoate => isoleucine (M00019)
* Ornithine biosynthesis, glutamate => ornithine (M00028)
* Citrate cycle, first carbon oxidation, oxaloacetate => 2-oxoglutarate (M00010)
* Citrate cycle, second carbon oxidation, 2-oxoglutarate => oxaloacetate (M00011)
* Leucine biosynthesis, 2-oxoisovalerate => 2-oxoisocaproate (M00432)
* Pyruvate oxidation, pyruvate => acetyl-CoA (M00307)
